Mada85 (Talon-Jost/SynCom): L-ornithine biosynthesis I
Organism: an organism or community that the file does not name
4 reactions and 5 genes.

1. N2-Acetyl-L-ornithine:2-oxoglutarate aminotransferase (rxn01637_c0), EC 2.6.1.11, 2.6.1.69
   2-Oxoglutarate + N-Acetylornithine ⇌ L-Glutamate + 2-Acetamido-5-oxopentanoate  (cytosol)
   Genes: gnl_DSMZ_unitig_0_quiver_consensus_1896369_1895233 or gnl_DSMZ_unitig_0_quiver_consensus_3159520_3160728
   KEGG R02283; MetaNetX MNXR95388

2. Acetyl-CoA:L-glutamate N-acetyltransferase (rxn00192_c0), EC 2.3.1.1
   L-Glutamate + Acetyl-CoA → H+ + CoA + N-Acetyl-L-glutamate  (cytosol)
   Genes: gnl_DSMZ_unitig_0_quiver_consensus_1898524_1897376
   KEGG R00259; MetaNetX MNXR95259

3. ATP:N-acetyl-L-glutamate 5-phosphotransferase (rxn01917_c0), EC 2.7.2.8
   ATP + N-Acetyl-L-glutamate ⇌ ADP + n-acetylglutamyl-phosphate  (cytosol)
   Genes: gnl_DSMZ_unitig_0_quiver_consensus_1897304_1896444
   KEGG R02649; MetaNetX MNXR95256

4. N-acetyl-L-glutamate-5-semialdehyde:NADP+ 5-oxidoreductase (phosphrylating) (rxn02465_c0), EC 1.2.1.38
   Phosphate + NADP + 2-Acetamido-5-oxopentanoate ⇌ H+ + NADPH + n-acetylglutamyl-phosphate  (cytosol)
   Genes: gnl_DSMZ_unitig_0_quiver_consensus_1899561_1898524
   KEGG R03443; MetaNetX MNXR95530

Genes: gnl_DSMZ_unitig_0_quiver_consensus_1898524_1897376, gnl_DSMZ_unitig_0_quiver_consensus_1896369_1895233, gnl_DSMZ_unitig_0_quiver_consensus_3159520_3160728, gnl_DSMZ_unitig_0_quiver_consensus_1897304_1896444, gnl_DSMZ_unitig_0_quiver_consensus_1899561_1898524